Phosphatidylethanolamine Biosynthesis PE(22:5(4Z,7Z,10Z,13Z,16Z)/22:2(13Z,16Z)) (SMP0131664, PW133332)

Organism: Mus musculus
Category: Metabolite Pathway / Metabolic
Propagated by homology from PW016645

Summary:
Phosphatidylethanolamines (PE) are a class of phospholipids that incorporate a phosphoric acid headgroup into a diacylglycerol backbone. They are the second most abundant phospholipid in eukaryotic cell membranes, and contrary to phosphatidylcholine, it is concentrated with phosphatidylserine in the cell membrane's inner leaflet. In Homo sapiens, there exist two phosphatidylethanolamine biosynthesis pathways. In the visualization, all enzymes that are dark green in colour are membrane-localized. The first pathway synthesizes phosphatidylethanolamine from ethanolamine via the Kennedy pathway. First, the cytosol-localized enzyme choline/ethanolamine kinase catalyzes the conversion of choline into phosphocholine. Second, choline-phosphate cytidylyltransferase, localized to the endoplasmic reticulum membrane, catalyzes the conversion of phosphocholine to CDP-choline. Last, choline/ethanolaminephosphotransferase catalyzes phosphatidylcholine biosynthesis from CDP-choline. It requires either magnesium or manganese ions as cofactors. Phosphatidylethanolamine is also synthesized from phosphatidylserine at the mitochondrial inner membrane by phosphatidylserine decarboxylase. Phosphatidylserine, itself, is synthesized using a base-exchange reaction with phosphatidylcholine. This reaction is catalyzed by phosphatidylserine synthase which is located in the endoplasmic reticulum membrane.

Reactions among these elements:
1. Ethanolamine + Adenosine triphosphate => O-Phosphoethanolamine + Adenosine diphosphate + Hydrogen Ion; catalyst: Choline/ethanolamine kinase (Chka)
2. Cytidine triphosphate + O-Phosphoethanolamine => Pyrophosphate + CDP-ethanolamine; catalyst: Ethanolamine-phosphate cytidylyltransferase (Pcyt2)
3. CDP-ethanolamine + DG(22:5(4Z,7Z,10Z,13Z,16Z)/22:2(13Z,16Z)/0:0) => Cytidine monophosphate + PE(22:5(4Z,7Z,10Z,13Z,16Z)/22:2(13Z,16Z)); catalyst: Choline/ethanolaminephosphotransferase
4. PC(22:5(4Z,7Z,10Z,13Z,16Z)/22:2(13Z,16Z)) + L-Serine => Choline + PS(22:5(4Z,7Z,10Z,13Z,16Z)/22:2(13Z,16Z)); catalyst: Phosphatidylserine synthase
5. PS(22:5(4Z,7Z,10Z,13Z,16Z)/22:2(13Z,16Z)) => PE(22:5(4Z,7Z,10Z,13Z,16Z)/22:2(13Z,16Z)) + Carbon dioxide; catalyst: Phosphatidylserine decarboxylase

Proteins:
Ethanolamine-phosphate cytidylyltransferase (Pcyt2, Q922E4)

Metabolites:
Adenosine diphosphate; Adenosine triphosphate; Carbon dioxide; CDP-ethanolamine; Choline; Cytidine monophosphate; Cytidine triphosphate; DG(22:5(4Z,7Z,10Z,13Z,16Z)/22:2(13Z,16Z)/0:0); Ethanolamine; Hydrogen Ion; L-Serine; O-Phosphoethanolamine; PC(22:5(4Z,7Z,10Z,13Z,16Z)/22:2(13Z,16Z)); PE(22:5(4Z,7Z,10Z,13Z,16Z)/22:2(13Z,16Z)); Phosphatidylcholine; PS(22:5(4Z,7Z,10Z,13Z,16Z)/22:2(13Z,16Z)); Pyrophosphate

References:
PMID 9714798, PMID 10706593, PMID 19468303, PMID 15489334, PMID 21183079, PMID 9516423